One subsystem of AGORA2 Acinetobacter calcoaceticus ANC 3680, a genome-scale metabolic model of Acinetobacter calcoaceticus ANC 3680, version 2.01: 7 reactions and 11 genes.

- beta-carotene + O2 -> 2 All-trans-Retinal in the cytosol. Beta-Carotene Dioxygenase (EC 1.13.11.63, 1.14.99.36), encoded by F937_RS18790. Rhea 32890; KEGG R00032; MetaNetX MNXR96222.
- H2O + NAD+ + All-trans-Retinal -> 2 H+ + NADH + all-trans-retinoate in the cytosol. Retinal Dehydrogenase (EC 1.2.1.36), encoded by F937_RS11490. Rhea 42083; KEGG R02123; MetaNetX MNXR103412.
- NAD+ + All-trans-Retinol <-> H+ + NADH + All-trans-Retinal in the cytosol. Retinol Dehydrogenase (All-Trans) (EC 1.1.1.1, 1.1.1.105), encoded by F937_RS08350 or F937_RS01210 or F937_RS12100 or F937_RS10185 or F937_RS10505 or F937_RS04770. Rhea 21287; KEGG R02124; MetaNetX MNXR103439.
- All-trans-Retinol <-> 11-cis-retinol in the cytosol. Retinol Isomerase (11-Cis) (EC 5.2.1.7), encoded by WP_003654580.1. MetaNetX MNXR104002.
- Palmitoyl-CoA (n-C16:0CoA) + 11-cis-retinol <-> 11-Cis-Retinyl-Palmitate + CoA in the cytosol. Long-Chain-Alcohol O-Fatty-Acyltransferase (EC 2.3.1.75, 2.3.1.76, 2.3.1.135), encoded by F937_RS02045 or WP_005036948.1. KEGG R08381.
- Acyl coenzyme A + All-trans-Retinol <-> Retinyl Ester + CoA + H+ in the cytosol. Acyl-CoA:retinol O-acyltransferase, encoded by WP_005036948.1 or F937_RS02045.
- 9-cis-Retinal + H2O + NAD+ <-> 9-cis-retinoate + 2 H+ + NADH in the cytosol. retinal:NAD+ oxidoreductase, encoded by F937_RS11490.

Subsystem: Vitamin A metabolism